Synthesis and degradation of ketone bodies in Bordetella bronchialis
Subsystem of 463025.4 (emmamglass/ProbioticsAndWomensHealth), a genome-scale metabolic model of Bordetella bronchialis. It holds 4 reactions and 14 genes.
The model file names no subsystems; reactions are grouped by the subsystem or pathway that their identifiers have in BiGG, VMH, KEGG or MetaCyc, so a group may be only a fragment of its pathway.
Identifiers like bbro:BAU06_13365 are KEGG genes, often of other species, which seem to stand in for this genome's matching genes.

1. Hydroxymethylglutaryl Coenzyme A Lyase, EC 4.1.3.4
   HMG-CoA => Acetyl-CoA + Acetoacetate  (cytosol)
   Genes: bbro:BAU06_13365 or bbro:BAU06_24220 or bbro:BAU06_02375 or bbro:BAU06_17415 or bbro:BAU06_24940

2. Succinyl-Coa:Acetoacetate Coa-Transferase, EC 2.8.3.5
   Succinyl-CoA + Acetoacetate <=> Acetoacetyl-CoA + Succinate  (cytosol)
   Genes: bbro:BAU06_08100 or bbro:BAU06_08095 or bfv:C628_06315

3. 3-Hydroxybutanoate:Nad+ Oxidoreductase, Glyoxysome, EC 1.1.1.30
   (R)-3-Hydroxybutanoate + NAD <=> NADH + H+ + Acetoacetate  (cytosol)
   Genes: nmg:Nmag_2284 or fha:CDV26_10570 or bbro:BAU06_19210 or bbro:BAU06_06370 or bbro:BAU06_22800

4. Acetoacetate Carboxy-Lyase (Acetone-Forming), EC 4.1.1.4
   H+ + Acetoacetate => Acetone + CO2  (cytosol)
   Genes: bbro:BAU06_24145

Genes: bbro:BAU06_13365, bbro:BAU06_24220, bbro:BAU06_02375, bbro:BAU06_17415, bbro:BAU06_24940, bbro:BAU06_08100, bbro:BAU06_08095, bfv:C628_06315, nmg:Nmag_2284, fha:CDV26_10570, bbro:BAU06_19210, bbro:BAU06_06370, bbro:BAU06_22800, bbro:BAU06_24145